C5-Branched dibasic acid metabolism in Selenomonas ruminantium subsp. lactilytica (strain NBRC 103574 / TAM6421)
Subsystem of Path2Models BMID000000140357, a genome-scale metabolic model of Selenomonas ruminantium subsp. lactilytica (strain NBRC 103574 / TAM6421). It holds 6 reactions and 12 genes.
The model assigns no subsystems; reactions are grouped by the KEGG pathway of their KEGG reaction, so a group may be only a fragment of its pathway. Arrows are two-way because the pipeline did not curate directions.

- H2O + citraconate(2-) <-> D-erythro-3-methylmalate(2-) in the intracellular. R03898 (EC 4.2.1.35), encoded by SELR_16430 or SELR_16440. KEGG R03898.
- NADH(2-) + CO(2) + 2-oxobutanoate <-> D-erythro-3-methylmalate(2-) + NAD(+) in the intracellular. (2R,3S)-3-methylmalate:NAD+ oxidoreductase (EC 1.1.1.85, 1.1.1.n5), encoded by SELR_16420. KEGG R00994.
- H2O + citraconate(2-) <-> D-citramalate(2-) in the intracellular. (R)-2-Methylmalate hydro-lyase (EC 4.2.1.35), encoded by SELR_16430 or SELR_16440. KEGG R03896.
- H(+) + 2 pyruvate <-> CO(2) + 2-acetyllactate in the intracellular. pyruvate:pyruvate acetaldehydetransferase (decarboxylating) (EC 2.2.1.6, 4.1.3.18), encoded by SELR_01810 or SELR_01820 or SELR_16410 or SELR_16460. KEGG R00006, R00226.
- H(+) + 2-acetyllactate <-> CO(2) + (R)-acetoin in the intracellular. 2-Acetolactate carboxy-lyase (EC 4.1.1.5), encoded by SELR_pSRC100420 or SELR_pSRC101200 or SELR_pSRC200150. KEGG R02947, R02948.
- CoA + itaconate(2-) + ATP <-> itaconyl-CoA(5-) + ADP + phosphate in the intracellular. Itaconate:CoA ligase (ADP-forming) (EC 6.2.1.5), encoded by SELR_01490 or SELR_01500. KEGG R02404.